One subsystem of Rectum.out.p_ctg.gfa.seq.fa.len.linear.fa.bin.1402 (ParkinsonLab/ChickenGIT_modeling), a genome-scale metabolic model of an organism or community that the file does not name: 8 reactions and 3 genes.

1. 4-hydroxybenzaldehyde:NAD+ oxidoreductase, EC 1.2.1.28
   H2O + NAD + p-Hydroxybenzaldehyde ⇌ 2 H+ + NADH + 4-Hydroxybenzoate  (cytosol)
   Genes: Rectum_out_p_ctg_gfa_seq_fa_len_linear_f_113612_115015
   KEGG R01293; MetaNetX MNXR105209

2. Benzaldehyde:NAD+ oxidoreductase, EC 1.2.1.28
   H2O + NAD + Benzaldehyde ⇌ 2 H+ + NADH + Benzoate  (cytosol)
   Genes: Rectum_out_p_ctg_gfa_seq_fa_len_linear_f_113612_115015
   KEGG R01419, R01486; MetaNetX MNXR96365

3. Phenylethylalcohol:NAD+ oxidoreductase, EC 1.1.1.1
   NAD + 2-phenylethanol ⇌ H+ + NADH + alpha-Tolualdehyde  (cytosol)
   Genes: Rectum_out_p_ctg_gfa_seq_fa_len_linear_f_172531_174447 or Rectum_out_p_ctg_gfa_seq_fa_len_linear_f_903192_902044
   KEGG R02611; MetaNetX MNXR95722

4. 4-Hydroxyphenylethanol:NAD+ oxidoreductase, EC 1.1.1.1
   NAD + Tyrosol ⇌ H+ + NADH + 4-Hydroxyphenylacetaldehyde  (cytosol)
   Genes: Rectum_out_p_ctg_gfa_seq_fa_len_linear_f_172531_174447 or Rectum_out_p_ctg_gfa_seq_fa_len_linear_f_903192_902044
   KEGG R04304; MetaNetX MNXR108795

5. p-Methylbenzaldehyde:NADP+ oxidoreductase, EC 1.2.1.28
   H2O + NADP + p-Tolualdehyde ⇌ 2 H+ + NADPH + Toluate  (cytosol)
   Genes: Rectum_out_p_ctg_gfa_seq_fa_len_linear_f_113612_115015
   KEGG R05289; MetaNetX MNXR109459

6. rxn03934, EC 1.2.1.28
   H2O + NADP + o-Tolualdehyde ⇌ 2 H+ + NADPH + o-Toluate  (cytosol)
   Genes: Rectum_out_p_ctg_gfa_seq_fa_len_linear_f_113612_115015
   KEGG R05663; MetaNetX MNXR109745

7. rxn03935, EC 1.2.1.28
   H2O + NADP + m-Tolualdehyde ⇌ 2 H+ + NADPH + m-toluate  (cytosol)
   Genes: Rectum_out_p_ctg_gfa_seq_fa_len_linear_f_113612_115015
   KEGG R05664; MetaNetX MNXR109746

8. 3-hydroxybenzaldehyde:NAD+ oxidoreductase, EC 1.2.1.28
   H2O + NAD + 3-Hydroxybenzaldehyde ⇌ 2 H+ + NADH + 3-Hydroxybenzoate  (cytosol)
   Genes: Rectum_out_p_ctg_gfa_seq_fa_len_linear_f_113612_115015
   KEGG R07667; MetaNetX MNXR111262

Subsystem: 3-chlorotoluene degradation II